One subsystem of _temp (cnapy-org/metabolic-pathway-maps), a genome-scale metabolic model of Escherichia coli str. K-12 substr. MG1655: 9 reactions and 12 genes.

reaction | equation | compartment | EC | gene rule | PMID
L-alanine transaminase | 2-Oxoglutarate + L-Alanine <=> L-Glutamate + Pyruvate | cytosol | 2.6.1.2 | alaA or alaC | -
Aspartate transaminase | 2-Oxoglutarate + L-Aspartate <=> L-Glutamate + Oxaloacetate | cytosol | 2.6.1.1 | aspC | -
Alanine racemase | L-Alanine <=> D-Alanine | cytosol | 5.1.1.1 | dadX or alr | -
D-Amino acid dehydrogenase | Flavin adenine dinucleotide oxidized + D-Alanine => Pyruvate + Ammonium + Flavin adenine dinucleotide reduced | cytosol | 1.4.99.1 | dadA | -
L-asparaginase | H2O + L-Asparagine => Ammonium + L-Aspartate | periplasm | 3.5.1.1, 3.5.1.38, 3.5.5.4 | ansB | -
Asparagine synthetase | L-Aspartate + Ammonium + ATP => L-Asparagine + Diphosphate + AMP | cytosol | 6.3.1.1, 6.3.5.4 | asnA | -
L-asparaginase | L-Asparagine => L-Aspartate + Ammonium | cytosol | 3.5.1.1, 3.5.1.38, 3.5.5.4 | ansA or iaaA | -
Asparagine synthase (glutamine-hydrolysing) | L-Glutamine + L-Aspartate + ATP => L-Asparagine + L-Glutamate + Diphosphate + AMP | cytosol | 6.3.5.4 | asnB | -
L-aspartase | L-Aspartate => Fumarate + Ammonium | cytosol | 4.3.1.1 | aspA | -

Genes: alaA, alaC, dadA, asnA, asnB, ansA, iaaA, dadX, alr, ansB, aspC, aspA

Subsystem: Alanine and Aspartate Metabolism